1520815.0 (lanl/friendlyNets): Riboflavin metabolism
Organism: Ruminococcaceae bacterium D5
9 reactions and 5 genes.
The model file names no subsystems; reactions are grouped by the subsystem or pathway that their identifiers have in BiGG, VMH, KEGG or MetaCyc, so a group may be only a fragment of its pathway.

reaction | equation | compartment | EC | gene rule | PMID
rxn05040_c0: D-ribulose 5-phosphate formate-lyase (L-3,4-dihydroxybutan-2-one 4-phosphate-forming) | D-Ribulose5-phosphate → Formate + 3-4-dihydroxy-2-butanone4-phosphate + H+ | cytosol | 4.1.99.12 | SFI44076.1 | -
rxn03080_c0: 5-amino-6-(D-ribitylamino)uracil butanedionetransferase | 4--1-D-Ribitylamino-5-aminouracil + 3-4-dihydroxy-2-butanone4-phosphate → 6-7-Dimethyl-8--1-D-ribityllumazine + 2 H2O + Phosphate + H+ | cytosol | 2.5.1.78 | SFI44105.1 | -
rxn00048_c0: 6,7-Dimethyl-8-(1-D-ribityl)lumazine:6,7-dimethyl-8-(1-D-ribityl)lumazine 2,3-butanediyltransferase | H+ + 2 6-7-Dimethyl-8--1-D-ribityllumazine → Riboflavin + 4--1-D-Ribitylamino-5-aminouracil | cytosol | 2.5.1.9 | SFI44041.1 | -
rxn00392_c0: ATP:riboflavin 5'-phosphotransferase | Riboflavin + ATP → FMN + ADP + H+ | cytosol | 2.7.1.26 | SFI61259.1 | -
rxn00122_c0: ATP:FMN adenylyltransferase | ATP + FMN → PPi + FAD | cytosol | 2.7.7.2 | SFI61259.1 | -
rxn00300_c0: GTP 7,8-8,9-dihydrolase (diphosphate-forming) | 3 H2O + GTP → 2,5-Diamino-6-(5'-phosphoribosylamino)-4-pyrimidineone + PPi + Formate + 3 H+ | cytosol | 3.5.4.25 | SFI44076.1 | -
rxn02475_c0: 2,5-Diamino-6-hydroxy-4-(5-phosphoribosylamino)-pyrimidine 2-aminohydrolase | H2O + H+ + 2,5-Diamino-6-(5'-phosphoribosylamino)-4-pyrimidineone → 5-Amino-6--5-phosphoribosylaminouracil + NH3 | cytosol | 3.5.4.26 | SFI44008.1 | -
rxn02474_c0: 5-amino-6-(5-phosphoribitylamino)uracil:NADP+ 1'-oxidoreductase | 5-Amino-6--5-phosphoribitylaminouracil + NADP ⇌ NADPH + H+ + 5-Amino-6--5-phosphoribosylaminouracil | cytosol | 1.1.1.193 | SFI44008.1 | -
rxn10506_c0: 2,5-diamino-6-ribitylamino-4(3H)-pyrimidinone 5'-phosphate deaminase | 2,5-diamino-6-ribitylamino-4(3H)-pyrimidinone 5'-phosphate + H2O + H+ → NH3 + 5-Amino-6--5-phosphoribitylaminouracil | cytosol | 3.5.4.- | SFI44008.1 | -